Alternate Carbon Metabolism in an organism or community that the file does not name
Subsystem of SRR9205715.asm1 (Gibbons-Lab/2021_microbiome_course_data), a genome-scale metabolic model of an organism or community that the file does not name. It holds 133 reactions and 124 genes.
The model file names no subsystems; reactions are grouped by the subsystem or pathway that their identifiers have in BiGG, VMH, KEGG or MetaCyc, so a group may be only a fragment of its pathway.

- (S)-Propane-1,2-diol [extracellular space] <=> (S)-Propane-1,2-diol [cytosol]. S-Propane-1,2-diol facilitated transport, encoded by k141_23_58. MetaNetX MNXR94684.
- H+ + L-Lactaldehyde + NADH <=> (S)-Propane-1,2-diol + NAD+ in the cytosol. Lacaldehyde reductase (S-propane-1,2-diol forming) (EC 1.1.1.77), encoded by k141_155_419. Rhea 15933, 15934; KEGG R02258; MetaNetX MNXR95714.
- 3-Hydroxypropanal + H+ + NADPH <=> 1,3-Propanediol + NADP+ in the cytosol. 1,3-propanediol dehydrogenase, encoded by k141_124_90.
- 2-Dehydro-D-gluconate + H+ + NADH => D-Gluconate + NAD+ in the cytosol. 2-dehydro-D-gluconate reductase (NADH), encoded by k141_148_334. Rhea 27910, 27911; MetaNetX MNXR94783.
- D-Gluconate + NAD+ <=> 5-Dehydro-D-gluconate + H+ + NADH in the cytosol. 5-keto-D-gluconate 5-reductase, encoded by k141_131_244.
- 5-Dehydro-D-gluconate + H+ + NADPH => D-Gluconate + NADP+ in the cytosol. 5-dehydro-D-gluconate reductase (EC 1.1.1.69), encoded by k141_131_244. Rhea 23936, 23937; KEGG R01740; MetaNetX MNXR95065.
- ATP + D-Gluconate => 6-Phospho-D-gluconate + ADP + H+ in the cytosol. Gluconokinase (EC 2.7.1.12), encoded by k141_80_9. Rhea 19433, 19434; KEGG R01737; MetaNetX MNXR100390.
- 5-Dehydro-D-gluconate + H+ + NADH <=> L-Idonate + NAD+ in the cytosol. L-idonate 5-dehydrogenase (EC 1.1.1.264, 1.1.1.366), no gene assigned. Rhea 21172, 21173; KEGG R05683; MetaNetX MNXR100801.
- 2-Dehydro-D-gluconate + H+ + NADPH => D-Gluconate + NADP+ in the cytosol. 2-dehydro-D-gluconate reductase (NADPH) (EC 1.1.1.215), encoded by k141_148_334. Rhea 16653, 16654; KEGG R01739; MetaNetX MNXR94784.
- 1,4-alpha-D-glucan => Maltohexaose in the cytosol. Alpha-amylase, encoded by k141_23_44. MetaNetX MNXR95153.
- Maltose + Maltohexaose => D-Glucose + Maltoheptaose in the cytosol. Amylomaltase (maltohexaose) (EC 2.4.1.25), encoded by k141_134_178. MetaNetX MNXR95803.
- D-Glucose <=> D-Fructose in the cytosol. Xylose isomerase (EC 5.3.1.5), encoded by k141_45_144. Rhea 28546, 28547; KEGG R00307; MetaNetX MNXR105254.
- ATP + D-Fructose => ADP + D-Fructose 6-phosphate + H+ in the cytosol. Hexokinase (D-fructose:ATP) (EC 2.7.1.1, 2.7.1.4), encoded by k141_114_116 or k141_123_274 or k141_134_295 or k141_61_12 or k141_74_28. KEGG R00867; MetaNetX MNXR100614.
- D-Fructose 6-phosphate + H2O => D-Fructose + Phosphate in the cytosol. D-fructose 6-phosphate phosphatase, encoded by k141_155_2 or k141_23_36. MetaNetX MNXR99077.
- D-Mannose 6-phosphate <=> D-Fructose 6-phosphate in the cytosol. Mannose-6-phosphate isomerase (EC 5.3.1.8), encoded by k141_124_154 or k141_14_73 or k141_151_95. KEGG R01819; MetaNetX MNXR101382.
- H2O + Maltoheptaose => D-Glucose + Maltohexaose in the cytosol. Maltodextrin glucosidase (maltoheptaose) (EC 3.2.1.20), encoded by k141_123_9 or k141_23_44. MetaNetX MNXR101623.
- H2O + Maltohexaose => D-Glucose + Maltopentaose in the cytosol. Maltodextrin glucosidase (maltohexaose) (EC 3.2.1.20), encoded by k141_123_9 or k141_23_44. MetaNetX MNXR101622.
- Maltose + Maltopentaose => D-Glucose + Maltohexaose in the cytosol. Amylomaltase (maltopentaose) (EC 2.4.1.25), encoded by k141_134_178. MetaNetX MNXR95802.
- Maltohexaose + Phosphate <=> D-Glucose 1-phosphate + Maltopentaose in the cytosol. Maltodextrin phosphorylase (maltohexaose) (EC 2.4.1.1), encoded by k141_124_9. Rhea 29683, 29684; MetaNetX MNXR101633.
- Maltopentaose + Phosphate <=> D-Glucose 1-phosphate + Maltotetraose in the cytosol. Maltodextrin phosphorylase (maltopentaose) (EC 2.4.1.1), encoded by k141_124_9. Rhea 29647, 29648; MetaNetX MNXR101632.
- Maltoheptaose + Phosphate <=> D-Glucose 1-phosphate + Maltohexaose in the cytosol. Maltodextrin phosphorylase (maltoheptaose) (EC 2.4.1.1), encoded by k141_124_9. MetaNetX MNXR101634.
- D-Glucose 1-phosphate <=> D-Glucose 6-phosphate in the cytosol. Phosphoglucomutase (EC 5.4.2.2, 5.4.2.5, 5.4.2.8), encoded by k141_102_168 or k141_134_279 or k141_155_80 or k141_60_28 or k141_90_49. KEGG R08639; MetaNetX MNXR102548.
- D-Glucose 6-phosphate + UDPglucose => H+ + Alpha,alpha'-Trehalose 6-phosphate + UDP in the cytosol. Alpha,alpha-trehalose-phosphate synthase (UDP-forming) (EC 2.4.1.15), encoded by k141_79_18. Rhea 18889, 18890; KEGG R00836, R06043; MetaNetX MNXR143415.
- H2O + Alpha,alpha'-Trehalose 6-phosphate => D-Glucose 6-phosphate + D-Glucose in the cytosol. Trehalose-6-phosphate hydrolase (EC 3.2.1.122, 3.2.1.93), encoded by k141_151_71 or k141_155_348. Rhea 23008, 23009; KEGG R00837, R06113; MetaNetX MNXR104925.
- H2O + Alpha,alpha'-Trehalose 6-phosphate => Phosphate + Trehalose in the cytosol. Trehalose-phosphatase (EC 3.1.3.12), encoded by k141_155_313 or k141_79_18. Rhea 23420, 23421; KEGG R02778, R06228; MetaNetX MNXR104926.
- Trehalose <=> Maltose in the cytosol. Maltose trehalose isomerase (EC 5.4.99.16), encoded by k141_151_71. Rhea 15145, 15146; KEGG R01557, R06218; MetaNetX MNXR101757.
- Maltose + Maltotriose => D-Glucose + Maltotetraose in the cytosol. Amylomaltase (maltotriose) (EC 2.4.1.25), encoded by k141_134_178. MetaNetX MNXR95800.
- Maltose + Maltotetraose => D-Glucose + Maltopentaose in the cytosol. Amylomaltase (maltotetraose) (EC 2.4.1.25), encoded by k141_134_178. MetaNetX MNXR95801.
- H2O + Maltopentaose => D-Glucose + Maltotetraose in the cytosol. Maltodextrin glucosidase (maltopentaose) (EC 3.2.1.20, 3.2.1.74), encoded by k141_123_9 or k141_23_44. MetaNetX MNXR101621.
- H2O + Maltotetraose => D-Glucose + Maltotriose in the cytosol. Maltodextrin glucosidase (maltotetraose), encoded by k141_123_9 or k141_23_43 or k141_23_44. MetaNetX MNXR101620.
- H2O + Maltotriose => D-Glucose + Maltose in the cytosol. Maltodextrin glucosidase (maltotriose) (EC 3.2.1.20), encoded by k141_102_71 or k141_123_9 or k141_23_43 or k141_23_44. MetaNetX MNXR101619.
- Alpha-D-Galactose 1-phosphate + UDPglucose <=> D-Glucose 1-phosphate + UDPgalactose in the cytosol. UDPglucose--hexose-1-phosphate uridylyltransferase (EC 2.7.7.12), no gene assigned. Rhea 13989, 13990; KEGG R00955; MetaNetX MNXR143436.
- UDPglucose <=> UDPgalactose in the cytosol. UDPglucose 4-epimerase (EC 5.1.3.2), encoded by k141_124_133 or k141_124_188 or k141_124_213 or k141_124_230 or k141_148_130. Rhea 22168, 22169; KEGG R00291; MetaNetX MNXR143428.
- N-acetylmuramate 6-phosphate + H2O => N-Acetyl-D-glucosamine 6-phosphate + D-Lactate in the cytosol. N-acetylmuramate 6-phosphate hydrolase (EC 4.2.1.126), encoded by k141_155_267. Rhea 26410, 26411; KEGG R08555; MetaNetX MNXR95273.
- N-Acetyl-D-glucosamine 6-phosphate + H2O => Acetate + D-Glucosamine 6-phosphate in the cytosol. N-acetylglucosamine-6-phosphate deacetylase (EC 3.5.1.25), encoded by k141_124_274 or k141_124_275 or k141_155_220. Rhea 22936, 22937; KEGG R02059; MetaNetX MNXR95528.
- D-Glucosamine 6-phosphate + H2O => D-Fructose 6-phosphate + Ammonium in the cytosol. Glucosamine-6-phosphate deaminase (EC 3.5.99.6), encoded by k141_102_14. KEGG R00765; MetaNetX MNXR99905.
- N-Acetyl-D-mannosamine 6-phosphate <=> N-Acetyl-D-glucosamine 6-phosphate in the cytosol. N-acetylmannosamine 6-phosphate epimerase (EC 5.1.3.9), no gene assigned. Rhea 25257, 25258; KEGG R02087; MetaNetX MNXR95804.
- N-Acetylneuraminate => N-Acetyl-D-mannosamine + Pyruvate in the cytosol. N-Acetylneuraminate lyase (EC 4.1.3.3), encoded by k141_68_140. Rhea 23296, 23297; KEGG R01811; MetaNetX MNXR95296.
- N-Acetyl-D-mannosamine + ATP => N-Acetyl-D-mannosamine 6-phosphate + ADP + H+ in the cytosol. N-acetyl-D-mannosamine kinase (EC 2.7.1.60), encoded by k141_131_60 or k141_74_28. Rhea 25253, 25254; KEGG R02705; MetaNetX MNXR95805.
- 2-Dehydro-3-deoxy-D-galactonate 6-phosphate <=> Glyceraldehyde 3-phosphate + Pyruvate in the cytosol. 2-dehydro-3-deoxy-6-phosphogalactonate aldolase (EC 4.1.2.21, 4.1.2.55), no gene assigned. Rhea 24464, 24465; KEGG R01064; MetaNetX MNXR97220.
- D-Tagatose 1,6-biphosphate <=> Dihydroxyacetone phosphate + Glyceraldehyde 3-phosphate in the cytosol. Tagatose-bisphosphate aldolase (EC 4.1.2.40), encoded by k141_151_38. Rhea 22948, 22949; KEGG R01069; MetaNetX MNXR104798.
- Dihydroxyacetone phosphate + H2O => Dihydroxyacetone + Phosphate in the cytosol. Alkaline phosphatase (EC 3.1.3.1, 3.1.3.2), encoded by k141_155_350 or k141_62_43. Rhea 51728, 51729; KEGG R01010; MetaNetX MNXR95764.
- Dihydroxyacetone + Phosphoenolpyruvate => Dihydroxyacetone phosphate + Pyruvate in the cytosol. Dihydroxyacetone phosphotransferase (EC 2.7.1.121), encoded by k141_124_255. Rhea 18381, 18382; KEGG R01012; MetaNetX MNXR97364.
- L-Fuculose 1-phosphate <=> Dihydroxyacetone phosphate + L-Lactaldehyde in the cytosol. L-fuculose 1-phosphate aldolase (EC 4.1.2.17), encoded by k141_14_83. Rhea 12933, 12934; KEGG R02262; MetaNetX MNXR99470.
- Glycerol 3-phosphate + NADP+ <=> Dihydroxyacetone phosphate + H+ + NADPH in the cytosol. Glycerol-3-phosphate dehydrogenase (NADP) (EC 1.1.1.94), encoded by k141_134_283. Rhea 11096, 11097; KEGG R00844; MetaNetX MNXR99877.
- L-Rhamnulose 1-phosphate <=> Dihydroxyacetone phosphate + L-Lactaldehyde in the cytosol. Rhamnulose-1-phosphate aldolase (EC 4.1.2.19), encoded by k141_155_415 or k141_155_418. Rhea 19689, 19690; KEGG R02263; MetaNetX MNXR104043.
- Methylisocitrate <=> Pyruvate + Succinate in the cytosol. Methylisocitrate lyase (EC 4.1.3.30), no gene assigned. Rhea 16809, 16810; KEGG R00409; MetaNetX MNXR101415.
- 3-Methylbutanoic acid + Succinyl-CoA <=> Isovaleryl-CoA + Succinate in the cytosol. 3-oxoacid CoA-transferase (Succinyl-CoA: 3-methylbutanoate), encoded by k141_131_205. MetaNetX MNXR102149.
- FAD + Isovaleryl-CoA <=> 3-Methylbut-2-enoyl-CoA + FADH2 in the cytosol. 3-Methylbutanoyl-CoA:(acceptor) 2,3-oxidoreductase (EC 1.3.8.4, 1.3.8.7, 1.3.99.10), no gene assigned. Rhea 12276, 12277; KEGG R04095; MetaNetX MNXR95318.
- Propanoyl-CoA + Succinate => Propionate (n-C3:0) + Succinyl-CoA in the cytosol. Propanoyl-CoA: succinate CoA-transferase (EC 2.8.3.1), encoded by k141_131_205. MetaNetX MNXR103103.
- ATP + CoA + Propionate (n-C3:0) => ADP + Phosphate + Propanoyl-CoA in the cytosol. Acetate-CoA ligase (ADP-forming) (EC 6.2.1.13), encoded by k141_155_407. MetaNetX MNXR95221.
- H2O + Oxaloacetate + Propanoyl-CoA => 2-Methylcitrate + CoA + H+ in the cytosol. 2-methylcitrate synthase (EC 2.3.3.5), encoded by k141_140_40. Rhea 23780, 23781; KEGG R00931; MetaNetX MNXR101417.
- 2-Methylcitrate => Cis-2-Methylaconitate + H2O in the cytosol. 2-methylcitrate dehydratase (EC 4.2.1.79), no gene assigned. Rhea 17725, 17726; KEGG R04424; MetaNetX MNXR101413.
- Cis-2-Methylaconitate + H2O <=> Methylisocitrate in the cytosol. 2-methylisocitrate dehydratase (EC 4.2.1.99), encoded by k141_140_38. Rhea 17941, 17942; KEGG R04425; MetaNetX MNXR101580.
- Phosphate + Propanoyl-CoA => CoA + Propanoyl phosphate in the cytosol. Phosphate acetyltransferase (EC 2.3.1.222, 2.3.1.8), encoded by k141_140_123 or k141_155_312. Rhea 28046, 28047; KEGG R00921; MetaNetX MNXR102416.
- ADP + Propanoyl phosphate <=> ATP + Propionate (n-C3:0) in the cytosol. Propionate kinase (EC 2.7.2.15), encoded by k141_155_313. MetaNetX MNXR95897.
- Succinyl-CoA => (S)-Methylmalonyl-CoA in the cytosol. Methylmalonyl-CoA mutase, encoded by k141_140_9. MetaNetX MNXR101660.
- H+ + (S)-Methylmalonyl-CoA => CO2 + Propanoyl-CoA in the cytosol. Methylmalonyl-CoA decarboxylase (EC 4.1.1.41, 4.1.1.9), encoded by k141_151_43. Rhea 21396, 21397; KEGG R00923; MetaNetX MNXR101656.
- (R)-Methylmalonyl-CoA <=> (S)-Methylmalonyl-CoA in the cytosol. Methylmalonyl-CoA epimerase (EC 5.1.99.1), encoded by k141_151_44. Rhea 20553, 20554; KEGG R02765; MetaNetX MNXR101657.
- Succinyl-CoA => (R)-Methylmalonyl-CoA in the cytosol. Methylmalonyl-CoA mutase (EC 5.4.99.2), encoded by k141_140_9 or (k141_140_8 and k141_140_9). Rhea 22888, 22889; KEGG R00833; MetaNetX MNXR101661.
- D-Glyceraldehyde + H+ + NADH <=> Glycerol + NAD+ in the cytosol. Alcohol dehydrogenase (glycerol) (EC 1.1.1.21, 1.1.1.72), encoded by k141_126_28 or k141_155_237 or k141_155_419 or k141_67_20. Rhea 30027, 30028; KEGG R01036; MetaNetX MNXR95709.
- ATP + Glycerol => ADP + Glycerol 3-phosphate + H+ in the cytosol. Glycerol kinase (EC 2.7.1.30), encoded by k141_124_20 or k141_80_9. Rhea 21644, 21645; KEGG R00847; MetaNetX MNXR100348.
- Glycerol 3-phosphate + H2O => Glycerol + Phosphate in the cytosol. Glycerol-3-phosphatase (EC 3.1.3.2, 3.1.3.21), encoded by k141_23_36. KEGG R00841; MetaNetX MNXR99894.
- Butanol + NAD+ <=> Butanal + H+ + NADH in the cytosol. Alcohol dehydrogenase (butanol) (EC 1.1.1.-), encoded by k141_155_419. Rhea 33199, 33200; KEGG R03544; MetaNetX MNXR95728.
- Butanal + H2O + NAD+ => Butyrate (n-C4:0) + 2 H+ + NADH in the cytosol. Aldehyde dehydrogenase (butanal, NAD), no gene assigned. MetaNetX MNXR95755.
- H2O + NADP+ + Propanal => 2 H+ + NADPH + Propionate (n-C3:0) in the cytosol. Aldehyde dehydrogenase (propanal, NADP), encoded by k141_124_90. MetaNetX MNXR95754.
- D-Altronate => 2-Dehydro-3-deoxy-D-gluconate + H2O in the cytosol. Altronate hydrolase (EC 4.2.1.7), encoded by k141_124_39. Rhea 15957, 15958; KEGG R01540; MetaNetX MNXR138045.
- 2-Dehydro-3-deoxy-D-gluconate + ATP => 2-Dehydro-3-deoxy-D-gluconate 6-phosphate + ADP + H+ in the cytosol. 2-dehydro-3-deoxygluconokinase (EC 2.7.1.178, 2.7.1.45), encoded by k141_124_41. Rhea 14797, 14798; KEGG R01541; MetaNetX MNXR138209.
- D Arabinose <=> D-Ribulose in the cytosol. L-fucose isomerase (EC 5.3.1.3), encoded by k141_124_22. Rhea 13849, 13850; KEGG R01577; MetaNetX MNXR95909.
- L-Arabinose <=> L-Ribulose in the cytosol. L-arabinose isomerase (EC 5.3.1.4, 5.3.1.5), encoded by k141_14_84. MetaNetX MNXR95922.
- ATP + L-Ribulose => ADP + H+ + L-Ribulose 5-phosphate in the cytosol. L-ribulokinase (L-ribulose) (EC 2.7.1.16), encoded by k141_14_85 or k141_45_145. Rhea 22072, 22073; KEGG R02439; MetaNetX MNXR103433.
- L-Ribulose 5-phosphate <=> D-Xylulose 5-phosphate in the cytosol. L-ribulose-phosphate 4-epimerase (EC 5.1.3.4), encoded by k141_102_172 or k141_14_83. Rhea 22368, 22369; KEGG R05850; MetaNetX MNXR103434.
- Cyclic diguanosine monophosphate + H2O => 5-Phosphoguanylyl(3->5)guanosine + H+ in the cytosol. 3,5-cyclic-nucleotide phosphodiesterase, encoded by k141_131_51 or k141_148_129 or k141_151_93 or k141_68_17 or k141_79_11. MetaNetX MNXR96524.
- 2,4-Dihydroxyhept-2-enedioate => Pyruvate + Succinic semialdehyde in the cytosol. 2,4-dihydroxyhept-2-ene-1,7-dioic acid aldolase (EC 4.1.2.52), no gene assigned. KEGG R01647; MetaNetX MNXR138233.
- 2,5-diketo-D-gluconate + H+ + NADPH => 2-Dehydro-L-gulonate + NADP+ in the cytosol. 2,5-diketo-D-gluconate reductase, encoded by k141_106_57 or k141_68_60. MetaNetX MNXR97489.
- 2-Dehydro-L-gulonate + H+ + NADH => D-Gluconate + NAD+ in the cytosol. 2-Dehydro-L-gulonate reductase to gluconate (NADH), encoded by k141_148_334. MetaNetX MNXR94785.
- 2-Dehydro-L-gulonate + H+ + NADPH => D-Gluconate + NADP+ in the cytosol. 2-Dehydro-L-gulonate reductase to gluconate (NADPH), encoded by k141_148_334. MetaNetX MNXR94786.
- 2-Dehydro-L-gulonate + H+ + NADH => L-Idonate + NAD+ in the cytosol. 2-dehydro-L-gulonate reductase (NADH), encoded by k141_148_334. MetaNetX MNXR94787.
- 2-Dehydro-L-gulonate + H+ + NADPH => L-Idonate + NADP+ in the cytosol. 2-dehydro-L-gulonate reductase (NADPH), encoded by k141_148_334. MetaNetX MNXR94788.
- 2,5-diketo-D-gluconate + H+ + NADH => 5-Dehydro-D-gluconate + NAD+ in the cytosol. 2,5-diketo-D-gluconate reductase (NADH), encoded by k141_148_334. Rhea 30103, 30104; MetaNetX MNXR97490.
- 2,5-diketo-D-gluconate + H+ + NADPH => 5-Dehydro-D-gluconate + NADP+ in the cytosol. 2,5-diketo-D-gluconate reductase (NADPH) (EC 1.1.1.215), encoded by k141_148_334. Rhea 27634, 27635; KEGG R08879; MetaNetX MNXR97491.
- ATP + Deoxyribose => 2-Deoxy-D-ribose 5-phosphate + ADP + H+ in the cytosol. Deoxyribokinase (EC 2.7.1.15), encoded by k141_123_274. KEGG R02750; MetaNetX MNXR97781.
- 2-Deoxy-D-ribose 5-phosphate => Acetaldehyde + Glyceraldehyde 3-phosphate in the cytosol. Deoxyribose-phosphate aldolase (EC 4.1.2.4), encoded by k141_131_292 or k141_80_7. Rhea 12821, 12822; KEGG R01066; MetaNetX MNXR97787.
- Acetaldehyde + H2O + NADP+ => Acetate + 2 H+ + NADPH in the cytosol. Aldehyde dehydrogenase (acetaldehyde, NADP) (EC 1.2.1.-, 1.2.1.4, 1.2.1.5), encoded by k141_124_90 or k141_14_31 or k141_68_89. Rhea 25298, 25299; KEGG R00711; MetaNetX MNXR95750.
- D-tartrate => H2O + Oxaloacetate in the cytosol. D(-)-tartrate dehydratase (EC 4.2.1.81), encoded by k141_134_82. Rhea 18289, 18290; KEGG R00340; MetaNetX MNXR97802.
- D-Fructose 1-phosphate + H2O => D-Fructose + Phosphate in the cytosol. D-fructose 1-phosphate phosphatase, encoded by k141_155_2 or k141_23_36.
- L-Fucose <=> L-fuculose in the cytosol. L-fucose isomerase (EC 5.3.1.3), encoded by k141_124_22. MetaNetX MNXR99468.
- ATP + L-fuculose => ADP + L-Fuculose 1-phosphate + H+ in the cytosol. L-fuculokinase (EC 2.7.1.51), no gene assigned. Rhea 12376, 12377; KEGG R03241; MetaNetX MNXR99469.
- H2O + Sucrose 6-phosphate => D-Fructose + D-Glucose 6-phosphate in the cytosol. Beta-fructofuranosidase (EC 3.2.1.26), encoded by k141_61_15. KEGG R03921; MetaNetX MNXR99590.
- D-Galactarate => 5-Dehydro-4-deoxy-D-glucarate + H2O in the cytosol. Galactarate dehydratase (EC 4.2.1.42), encoded by k141_124_39 or k141_23_40. Rhea 16005, 16006; KEGG R05608; MetaNetX MNXR99955.
- 5-Dehydro-4-deoxy-D-glucarate => 2-Hydroxy-3-oxopropanoate + Pyruvate in the cytosol. 5-dehydro-4-deoxyglucarate aldolase (EC 4.1.2.20), no gene assigned. Rhea 27726, 27727; KEGG R02754; MetaNetX MNXR100219.
- Hydroxypyruvate <=> 2-Hydroxy-3-oxopropanoate in the cytosol. Hydroxypyruvate isomerase (EC 5.3.1.22), no gene assigned. Rhea 11952, 11953; KEGG R01394; MetaNetX MNXR100692.
- D-Galactonate => 2-Dehydro-3-deoxy-D-galactonate + H2O in the cytosol. Galactonate dehydratase (EC 4.2.1.140, 4.2.1.6), no gene assigned. Rhea 18649, 18650; KEGG R03033; MetaNetX MNXR99957.
- 2-Dehydro-3-deoxy-D-galactonate + ATP => 2-Dehydro-3-deoxy-D-galactonate 6-phosphate + ADP + H+ in the cytosol. 2-dehydro-3-deoxygalactonokinase (EC 2.7.1.178, 2.7.1.58), no gene assigned. Rhea 16525, 16526; KEGG R03387; MetaNetX MNXR97213.
- Beta D-Galactose => D-Galactose in the periplasm. Aldose-1-epimerase (EC 5.1.3.3), encoded by k141_155_167. Rhea 28675, 28676; MetaNetX MNXR99987.
- H2O + Melibiose => D-Galactose + D-Glucose in the cytosol. A-galactosidase (melibiose) (EC 3.2.1.22), encoded by k141_106_72 or k141_123_9 or k141_131_152 or k141_155_73. MetaNetX MNXR138470.
- ATP + D-Galactose <=> ADP + Alpha-D-Galactose 1-phosphate + H+ in the cytosol. Galactokinase (EC 2.7.1.6), encoded by k141_14_76. Rhea 13553, 13554; KEGG R01092; MetaNetX MNXR99985.
- Galactitol 1-phosphate + NAD+ <=> H+ + NADH + D-Tagatose 6-phosphate in the cytosol. Galactitol-1-phosphate dehydrogenase (EC 1.1.1.251), encoded by k141_155_237. KEGG R05571; MetaNetX MNXR100275.
- ATP + D-Tagatose 6-phosphate => ADP + H+ + D-Tagatose 1,6-biphosphate in the cytosol. Phosphofructokinase (EC 2.7.1.11, 2.7.1.144, 2.7.1.56), encoded by k141_134_54 or k141_140_47 or k141_155_8. Rhea 12420, 12421; KEGG R03236; MetaNetX MNXR102509.
- D-Galacturonate <=> D-Tagaturonate in the cytosol. Glucuronate isomerase (D-galacturonate) (EC 5.3.1.12), encoded by k141_45_124. KEGG R01983; MetaNetX MNXR100469.
- D-Altronate + NAD+ <=> H+ + NADH + D-Tagaturonate in the cytosol. Tagaturonate reductase (EC 1.1.1.58), encoded by k141_45_122. Rhea 17813, 17814; KEGG R02555; MetaNetX MNXR104710.
- H+ + Hydroxypyruvate + NADH => (R)-Glycerate + NAD+ in the cytosol. Hydroxypyruvate reductase (NADH) (EC 1.1.1.26, 1.1.1.29, 1.1.1.81), encoded by k141_102_239 or k141_148_334 or k141_155_13 or k141_60_3. Rhea 17905, 17906; KEGG R01388; MetaNetX MNXR100325.
- H+ + Hydroxypyruvate + NADPH => (R)-Glycerate + NADP+ in the cytosol. Hydroxypyruvate reductase (NADPH) (EC 1.1.1.79, 1.1.1.81), encoded by k141_148_334 or k141_155_13. Rhea 18657, 18658; KEGG R01392; MetaNetX MNXR100336.
- H2O + Lactose => D-Galactose + D-Glucose in the cytosol. B-galactosidase (EC 3.2.1.108, 3.2.1.23), encoded by k141_123_311 or k141_135_28 or k141_148_36 or k141_151_107 or k141_155_193 or k141_98_8. Rhea 10076, 10077; KEGG R01100, R06114; MetaNetX MNXR101000.
- H2O + Lactose => D-Galactose + D-Glucose in the periplasm. B-galactosidase (EC 3.2.1.108, 3.2.1.23), encoded by k141_123_311 or k141_123_44 or k141_155_206. Rhea 10076, 10077; KEGG R01100, R06114; MetaNetX MNXR101000.
- L-Lyxose => L-Xylulose in the cytosol. Lyxose isomerase (EC 5.3.1.-), encoded by k141_155_416. KEGG R01906; MetaNetX MNXR138561.
- ATP + L-Xylulose => ADP + H+ + L-Xylulose 5-phosphate in the cytosol. L-xylulokinase (EC 2.7.1.53), no gene assigned. Rhea 18869, 18870; KEGG R01901; MetaNetX MNXR138925.
- L-Xylulose 5-phosphate => L-Ribulose 5-phosphate in the cytosol. L-xylulose 5-phosphate 3-epimerase (EC 5.-.-.-, 5.1.3.22), no gene assigned. Rhea 18497, 18498; KEGG R03244; MetaNetX MNXR105224.
- D-Malate + NAD+ => CO2 + NADH + Pyruvate in the cytosol. Malate decarboxylating oxidoreductase (decarboxylating) (EC 1.1.1.83), encoded by k141_73_6. Rhea 18365, 18366; KEGG R00215; MetaNetX MNXR101339.
- D-Mannonate + NAD+ <=> D-Fructuronate + H+ + NADH in the cytosol. Mannonate oxidoreductase (EC 1.1.1.57), encoded by k141_67_94. Rhea 15729, 15730; KEGG R02454; MetaNetX MNXR101389.
- D-Glucuronate <=> D-Fructuronate in the cytosol. Glucuronate isomerase (D-glucuronate) (EC 5.3.1.12), encoded by k141_45_124. Rhea 13049, 13050; KEGG R01482; MetaNetX MNXR100468.
- H2O + 1-O-methyl-Beta-D-glucuronate => D-Glucuronate + Methanol in the cytosol. 1-O-Methyl-Beta-D-glucuronidase, encoded by k141_123_229.
- Methanol + NAD+ <=> Formaldehyde + H+ + NADH in the cytosol. Alcohol dehydrogenase (methanol) (EC 1.1.1.244), encoded by k141_140_119 or k141_155_419. Rhea 19401, 19402; KEGG R00605; MetaNetX MNXR95708.
- D-Mannonate => 2-Dehydro-3-deoxy-D-gluconate + H2O in the cytosol. D-mannonate hydrolyase (EC 4.2.1.8), encoded by k141_106_19 or k141_106_53 or k141_68_88. Rhea 20097, 20098; KEGG R05606; MetaNetX MNXR138624.
- 2-Oxobutanoate + CoA => Formate + Propanoyl-CoA in the cytosol. 2-Oxobutanoate formate lyase (EC 2.3.1.54), encoded by k141_148_126 or k141_23_82 or (k141_23_81 and k141_23_82). Rhea 28054, 28055; KEGG R06987; MetaNetX MNXR102135.
- 2-Phosphoglycolate + H2O => Glycolate + Phosphate in the cytosol. Phosphoglycolate phosphatase (EC 3.1.3.18), encoded by k141_124_296 or k141_47_11 or k141_90_49. Rhea 14369, 14370; KEGG R01334; MetaNetX MNXR102543.
- D-Mannose 1-phosphate <=> D-Mannose 6-phosphate in the cytosol. Phosphomannomutase (EC 5.4.2.8), encoded by k141_102_168 or k141_60_28. Rhea 11140, 11141; KEGG R01818; MetaNetX MNXR101729.
- H2O + D-Mannose 6-phosphate => D-Mannose + Phosphate in the cytosol. Mannose 6-phosphate phosphatase, encoded by k141_155_2 or k141_23_36. Rhea 28554, 28555; MetaNetX MNXR101671.
- ATP + D-Mannose => ADP + H+ + D-Mannose 6-phosphate in the cytosol. Hexokinase (D-mannose:ATP) (EC 2.7.1.1, 2.7.1.7), encoded by k141_114_116 or k141_74_28. Rhea 11028, 11029; KEGG R01326; MetaNetX MNXR95795.
- H+ + D-Lactaldehyde + NADPH => (R)-Propane-1,2-diol + NADP+ in the cytosol. Propane-1,2-diol:NADP+ 1-oxidoreductase (EC 1.1.1), encoded by k141_106_57. MetaNetX MNXR103108.
- Alpha-D-Ribose 1-phosphate <=> Alpha-D-Ribose 5-phosphate in the cytosol. Phosphopentomutase (EC 5.4.2.2, 5.4.2.7), encoded by k141_102_168 or k141_60_28. MetaNetX MNXR103115.
- H2O + Alpha-D-Ribose 5-phosphate => Phosphate + D-Ribose in the cytosol. Ribose 5-phosphate phosphatase, encoded by k141_155_2 or k141_23_36. MetaNetX MNXR103410.
- ATP + D-Ribose => ADP + H+ + Alpha-D-Ribose 5-phosphate in the cytosol. Ribokinase (EC 2.7.1.15), encoded by k141_123_274. MetaNetX MNXR103431.
- L-Rhamnose <=> L-Rhamnulose in the cytosol. L-rhamnose isomerase (EC 5.3.1.14), encoded by k141_155_416. Rhea 23160, 23161; KEGG R02437; MetaNetX MNXR104038.
- ATP + L-Rhamnulose => ADP + H+ + L-Rhamnulose 1-phosphate in the cytosol. Rhamnulokinase (EC 2.7.1.5), encoded by k141_155_415. Rhea 20117, 20118; KEGG R03014; MetaNetX MNXR104039.
- H2O + Sucrose => D-Fructose + D-Glucose in the cytosol. Sucrose hydrolyzing enzyme (EC 2.4.1.10, 2.4.1.4, 2.4.1.9, 3.2.1.10, 3.2.1.20, 3.2.1.26, 3.2.1.48), encoded by k141_23_44 or k141_61_15. KEGG R00801, R06087; MetaNetX MNXR104638.
- H2O + UDP-D-glucuronate => D-Glucuronate 1-phosphate + 2 H+ + UMP in the periplasm. UDP-D-glucuronate pyrophosphohydrolase (periplasm), encoded by k141_131_57. Rhea 29559, 29560; MetaNetX MNXR105055.
- D-Glucuronate 1-phosphate + H2O => D-Glucuronate + Phosphate in the periplasm. Glucuronate 1-phosphate phosphatase (periplasm), no gene assigned. MetaNetX MNXR100480.
- FAD + Pentanoyl-CoA <=> FADH2 + Pent-2-enoyl-CoA in the cytosol. Acyl-CoA dehydrogenase (pentanoyl-CoA), encoded by k141_149_50. Rhea 43456, 43457; MetaNetX MNXR105196.
- D-Xylose <=> D-Xylulose in the cytosol. Xylose isomerase (EC 5.3.1.5), encoded by k141_45_144. Rhea 22816, 22817; KEGG R01432; MetaNetX MNXR105253.
- ATP + D-Xylulose => ADP + H+ + D-Xylulose 5-phosphate in the cytosol. Xylulokinase (EC 2.7.1.17), encoded by k141_14_85 or k141_45_145 or k141_80_9. Rhea 10964, 10965; KEGG R01639; MetaNetX MNXR105255.
- ATP + CoA + Phenylacetic acid => AMP + Phenylacetyl-CoA + Diphosphate in the cytosol. Phenylacetate-CoA ligase (EC 6.2.1.30), encoded by k141_124_167. Rhea 20956, 20957; KEGG R02539; MetaNetX MNXR102315.
- H2O + Phenylacetyl-CoA => CoA + H+ + Phenylacetic acid in the cytosol. Phenylacetyl-CoA thioesterase, no gene assigned.

Genes: k141_23_58, k141_124_90, k141_148_334, k141_131_244, k141_23_44, k141_155_407, k141_155_267, k141_68_140, k141_124_274, k141_124_275, k141_155_220, k141_140_119, k141_155_419, k141_126_28, k141_155_237, k141_67_20, k141_14_31, k141_68_89, k141_155_350, k141_62_43, k141_124_39, k141_134_178, k141_131_60, k141_74_28, k141_124_22, k141_14_84, k141_131_51, k141_148_129, k141_151_93, k141_68_17, k141_79_11, k141_124_41, k141_124_255, k141_106_57, k141_68_60, k141_123_274, k141_131_292, k141_80_7, k141_134_82, k141_155_2, k141_23_36, k141_14_83, k141_61_15, k141_134_283, k141_102_14, k141_23_40, k141_14_76, k141_155_167, k141_106_72, k141_123_9, k141_131_152, k141_155_73, k141_124_20, k141_80_9, k141_45_124, k141_114_116, k141_134_295, k141_61_12, k141_102_239, k141_155_13, k141_60_3, k141_123_311, k141_135_28, k141_148_36, k141_151_107, k141_155_193, k141_98_8, k141_123_44, k141_155_206, k141_155_416, k141_73_6, k141_124_154, k141_14_73, k141_151_95, k141_67_94, k141_140_40, k141_123_229, k141_140_38, k141_102_71, k141_23_43, k141_124_9, k141_151_43, k141_151_44, k141_140_9, k141_140_8, k141_106_19, k141_106_53, k141_68_88, k141_151_71, k141_148_126, k141_23_82, k141_23_81, k141_131_205, k141_124_167, k141_134_54, k141_140_47, k141_155_8, k141_124_296, k141_47_11, k141_90_49, k141_102_168, k141_134_279, k141_155_80, k141_60_28, k141_155_313, k141_140_123, k141_155_312, k141_14_85, k141_45_145, k141_102_172, k141_155_415, k141_155_418, k141_45_122, k141_151_38, k141_155_348, k141_79_18, k141_124_133, k141_124_188, k141_124_213, k141_124_230, k141_148_130, k141_131_57, k141_149_50, k141_45_144